Model Exported from COBRA Toolbox (emilpaulitz/PCM): MetaCyc:tetrapyrrole biosynthesis I (from glutamate)
Organism: Arabidopsis thaliana
4 reactions and 5 genes.

1. (S)-4-Amino-5-oxopentanoate 4,5-aminomutase, EC 5.4.3.8
   S-4-Amino-5-oxopentanoate => 5-Aminolevulinate  (chloroplast)
   Genes: GSA2 [At3g48730] or GSA1 [At5g63570]

2. porphobilinogen synthase, EC 4.2.1.24
   2 5-Aminolevulinate => 2 H2O, water + H+, proton + Porphobilinogen  (chloroplast)
   Genes: HEMB1 [At1g69740]

3. uroporphyrinogen I synthetase d0, EC 2.5.1.61
   H2O, water + 4 Porphobilinogen => 4 Ammonia + Hydroxymethylbilane  (chloroplast)
   Genes: HEMC [At5g08280]

4. URO-synthase_d0, EC 4.2.1.75
   Hydroxymethylbilane <=> H2O, water + Uroporphyrinogen_III  (chloroplast)
   Genes: HEMD [At2g26540]